Pentose phosphate pathway in Bacillus licheniformis (strain DSM 13 / ATCC 14580)
Subsystem of Path2Models BMID000000142307, a genome-scale metabolic model of Bacillus licheniformis (strain DSM 13 / ATCC 14580). It holds 30 reactions and 30 genes.
The model assigns no subsystems; reactions are grouped by the KEGG pathway of their KEGG reaction, so a group may be only a fragment of its pathway. Arrows are two-way because the pipeline did not curate directions.

- D-fructofuranose 1,6-bisphosphate(4-) <=> D-glyceraldehyde 3-phosphate + glycerone phosphate in the intracellular. D-fructose-1,6-bisphosphate D-glyceraldehyde-3-phosphate-lyase (glycerone-phosphate-forming) (EC 4.1.2.13), encoded by BLi03960.
- pyruvate + D-glyceraldehyde 3-phosphate <=> 2-dehydro-3-deoxy-6-phosphonato-D-gluconate(3-) in the intracellular. 2-dehydro-3-deoxy-D-gluconate-6-phosphate D-glyceraldehyde-3-phosphate-lyase (EC 4.1.2.-, 4.1.2.14), encoded by BLi03826 or BLi04071.
- H(+) + 2-dehydro-3-deoxy-6-phosphonato-D-gluconate(3-) + ADP <=> ATP + 2-dehydro-3-deoxy-D-gluconate in the intracellular. ATP:2-dehydro-3-deoxy-D-gluconate 6-phosphotransferase (EC 2.7.1.45), encoded by BLi03827 or BLi04072.
- D-glyceraldehyde 3-phosphate + acetaldehyde <=> 2-deoxy-D-ribofuranose 5-phosphate(2-) in the intracellular. 2-deoxy-D-ribose-5-phosphate acetaldehyde-lyase (D-glyceraldehyde-3-phosphate-forming) (EC 4.1.2.4), encoded by BLi02734 or BLi04229.
- H(+) + 2-deoxy-D-ribofuranose 5-phosphate(2-) + ADP <=> ATP + Deoxyribose in the intracellular. R02750 (EC 2.7.1.15), encoded by BLi03841.
- 2-deoxy-alpha-D-ribose 1-phosphate(2-) <=> 2-deoxy-D-ribofuranose 5-phosphate(2-) in the intracellular. 2-deoxy-D-ribose 1-phosphate 1,5-phosphomutase (EC 5.4.2.7), encoded by BLi02500.
- sedoheptulose 7-phosphate(2-) + D-glyceraldehyde 3-phosphate <=> D-xylulose 5-phosphate(2-) + D-ribose 5-phosphate in the intracellular. Sedoheptulose-7-phosphate:D-glyceraldehyde-3-phosphate glycolaldehyde transferase (EC 2.2.1.1), encoded by BLi00495 or BLi00496 or BLi02036.
- H(+) + AMP + 5-phosphoribosyl diphosphate <=> ATP + D-ribose 5-phosphate in the intracellular. ATP:D-ribose-5-phosphate diphosphotransferase (EC 2.7.6.1), encoded by BLi00064.
- alpha-D-ribose 1-phosphate(2-) <=> D-ribose 5-phosphate in the intracellular. D-Ribose 1,5-phosphomutase (EC 5.4.2.2, 5.4.2.7), encoded by BLi02500 or BLi00997.
- H(+) + ADP + D-ribose 5-phosphate <=> ATP + beta-D-ribose in the intracellular. ATP:D-ribose 5-phosphotransferase (EC 2.7.1.15), encoded by BLi03841.
- D-ribulose 5-phosphate(2-) <=> D-ribose 5-phosphate in the intracellular. D-ribose-5-phosphate aldose-ketose-isomerase (EC 5.3.1.20, 5.3.1.6), encoded by BLi03937.
- D-xylulose 5-phosphate(2-) <=> D-ribulose 5-phosphate(2-) in the intracellular. D-Ribulose-5-phosphate 3-epimerase (EC 5.1.3.1), encoded by BLi01800.
- CO(2) + D-ribulose 5-phosphate(2-) + NADPH <=> 6-phosphonatooxy-D-gluconate + NADP(+) in the intracellular. 6-phospho-D-gluconate:NADP+ 2-oxidoreductase (decarboxylating) (EC 1.1.1.-, 1.1.1.44), encoded by BLi02567 or BLi04289.
- H2O + 6-O-phosphono-D-glucono-1,5-lactone <=> H(+) + 6-phosphonatooxy-D-gluconate in the intracellular. 6-Phospho-D-glucono-1,5-lactone lactonohydrolase (EC 3.1.1.31), encoded by BLi04142.
- H(+) + 6-phosphonatooxy-D-gluconate + ADP <=> ATP + D-gluconate in the intracellular. ATP:D-Gluconate 6-phosphotransferase (EC 2.7.1.12), encoded by BLi04287.
- H(+) + 2-dehydro-D-gluconate + NADPH <=> D-gluconate + NADP(+) in the intracellular. D-gluconate:NADP+ 2-oxidoreductase (EC 1.1.1.215), encoded by BLi03716.
- H(+) + D-gluconate + FAD <=> H(+) + FADH2 + 2-dehydro-D-gluconate in the intracellular. D-Gluconate:(acceptor) 2-oxidoreductase (EC 1.1.99.3), encoded by BLi03716.
- H(+) + 6-O-phosphono-D-glucono-1,5-lactone + NADPH <=> NADP(+) + beta-D-glucose 6-phosphate(2-) in the intracellular. D-glucose-6-phosphate:NADP+ 1-oxidoreductase (EC 1.1.1.49), encoded by BLi02555.
- alpha-D-glucose 6-phosphate(2-) <=> beta-D-glucose 6-phosphate(2-) in the intracellular. alpha-D-Glucose 6-phosphate ketol-isomerase (EC 5.1.3.15, 5.3.1.9), encoded by BLi03314.
- H(+) + D-glucono-1,5-lactone + NADPH <=> beta-D-glucose + NADP(+) in the intracellular. beta-D-Glucose:NADP+ 1-oxoreductase (EC 1.1.1.119, 1.1.1.47), encoded by BLi00341 or BLi02566.
- H(+) + NADH(2-) + D-glucono-1,5-lactone <=> beta-D-glucose + NAD(+) in the intracellular. beta-D-Glucose:NAD+ 1-oxoreductase (EC 1.1.1.118, 1.1.1.47), encoded by BLi00341 or BLi02566.
- beta-D-glucose + dioxygen <=> hydrogen peroxide + D-glucono-1,5-lactone in the intracellular. beta-D-Glucose:oxygen 1-oxidoreductase (EC 1.1.3.4, 1.1.3.5), encoded by BLi00341 or BLi02566.
- D-ribulose 5-phosphate(2-) + formaldehyde <=> D-arabino-hex-3-ulose 6-phosphate(2-) in the intracellular. D-arabino-hex-3-ulose-6-phosphate formaldehyde-lyase (D-ribulose-5-phosphate-forming) (EC 4.1.2.-, 4.1.2.43), encoded by BLi02805.
- beta-D-fructofuranose 6-phosphate(2-) <=> D-arabino-hex-3-ulose 6-phosphate(2-) in the intracellular. D-arabino-hex-3-ulose-6-phosphate isomerase (EC 5.3.1.27), encoded by BLi02804.
- D-xylulose 5-phosphate(2-) + D-erythrose 4-phosphate(2-) <=> D-glyceraldehyde 3-phosphate + beta-D-fructofuranose 6-phosphate(2-) in the intracellular. D-Fructose 6-phosphate:D-glyceraldehyde-3-phosphate glycolaldehyde transferase (EC 2.2.1.1), encoded by BLi00495 or BLi00496 or BLi02036.
- D-erythrose 4-phosphate(2-) + beta-D-fructofuranose 6-phosphate(2-) <=> sedoheptulose 7-phosphate(2-) + D-glyceraldehyde 3-phosphate in the intracellular. sedoheptulose-7-phosphate:D-glyceraldehyde-3-phosphate glyceronetransferase (EC 2.2.1.2), encoded by BLi03959.
- H(+) + D-fructofuranose 1,6-bisphosphate(4-) + ADP <=> ATP + beta-D-fructofuranose 6-phosphate(2-) in the intracellular. ATP:D-fructose-6-phosphate 1-phosphotransferase (EC 2.7.1.11), encoded by BLi03068 or BLi03957.
- H2O + D-fructofuranose 1,6-bisphosphate(4-) <=> beta-D-fructofuranose 6-phosphate(2-) + phosphate in the intracellular. D-Fructose-1,6-bisphosphate 1-phosphohydrolase (EC 3.1.3.11), encoded by BLi03957 or BLi03068.
- beta-D-fructofuranose 6-phosphate(2-) <=> alpha-D-glucose 6-phosphate(2-) in the intracellular. alpha-D-Glucose 6-phosphate ketol-isomerase (EC 5.3.1.9), encoded by BLi03314.
- H(+) + AMP + D-fructofuranose 1,6-bisphosphate(4-) <=> ADP + beta-D-fructofuranose 6-phosphate(2-) in the intracellular. ADP:D-fructose-6-phosphate 1-phosphotransferase (EC 2.7.1.146), encoded by BLi03068 or BLi03957.

Genes: BLi03960, BLi03068, BLi03957, BLi03314, BLi03826, BLi04071, BLi03841, BLi02500, BLi02734, BLi04229, BLi00064, BLi00997, BLi00495, BLi00496, BLi02036, BLi03937, BLi01800, BLi02567, BLi04289, BLi04142, BLi02555, BLi03827, BLi04072, BLi04287, BLi00341, BLi02566, BLi03959, BLi03716, BLi02805, BLi02804